A KEGG organism pathway
Organism: Burkholderia sp. HB1 (Prokaryotes > Bacteria > Betaproteobacteria > Burkholderia)
Projected from a reference pathway through KEGG orthologs, so not all of it need apply to this organism.

Reactions
- epsilon-Caprolactone => 6-Hydroxyhexanoic acid. epsilon-Caprolactone + H2O <=> 6-Hydroxyhexanoic acid (R03751, EC 3.1.1.17). Catalysed by gluconolactonase: AC233_27550, AC233_27785.
- 6-Hydroxyhexanoic acid => Adipate semialdehyde. 6-Hydroxyhexanoic acid + NADP+ <=> Adipate semialdehyde + NADPH + H+ (R05231, EC 1.1.1.2). Catalysed by alcohol dehydrogenase (NADP+): AC233_10265.
- 5-Carboxy-2-pentenoyl-CoA => (3S)-3-Hydroxyadipyl-CoA. 5-Carboxy-2-pentenoyl-CoA + H2O <=> (3S)-3-Hydroxyadipyl-CoA (R06942, EC 4.2.1.17). Catalysed by enoyl-CoA hydratase: AC233_15895.

This pathway is Caprolactam degradation - Burkholderia sp. HB1.
KEGG pathway buq00930
Class: Metabolism > Xenobiotics biodegradation and metabolism
